One subsystem of reduced_model_S40 (LewisLabUCSD/iCHO3K), a genome-scale metabolic model of an organism or community that the file does not name: 9 reactions and 12 genes.

1. glycogenin self-glucosylation
   8 udpglucose + tyr-194 of apo-glycogenin protein (primer for glycogen synthesis) -> 8 H+ + 8 udp c9h11n2o12p2 + primed glycogenin (glycogenin-8[1,4-glc])  (cytosol)
   Genes: (Gyg1 and Gys2) or (Gyg1 and Gys1)

2. glycogen synthase (ggn -> glygn1)
   3 udpglucose + primed glycogenin (glycogenin-8[1,4-glc]) -> 3 H+ + 3 udp c9h11n2o12p2 + glycogen, structure 1 (glycogenin-11[1,4-glc])  (cytosol)
   Genes: (Gyg1 and Gys2) or (Gyg1 and Gys1)

3. 1,4-alpha-glucan branching enzyme (glygn1 -> glygn2)
   glycogen, structure 1 (glycogenin-11[1,4-glc]) -> glycogen, structure 2 (glycogenin-1,6-{7[1,4-glc], 4[1,4-glc]})  (cytosol)
   Genes: Gbe1

4. Maltodextrin glucosidase (maltotriose), lysosome, EC 3.2.1.20
   h2o + maltotriose c18h32o16 -> d-glucose + maltose c12h22o11  (lysosome)
   Genes: Gaa

5. alpha-glucosidase, lysosomal, EC 3.2.1.20
   h2o + maltose c12h22o11 -> 2 d-glucose  (lysosome)
   Genes: Gaa

6. Alpha-Amylase, EC 3.2.1.20, 3.2.1.74
   h2o + maltopentaose -> d-glucose + maltotetraose  (extracellular space)
   Genes: LOC100766318 or LOC100767001

7. Alpha-Amylase
   h2o + maltotetraose -> maltotriose c18h32o16 + d-glucose  (extracellular space)
   Genes: LOC100766318 or LOC100767001

8. UDPglucose 6-dehydrogenase, EC 1.1.1.22
   h2o + 2 NAD+ + udpglucose -> 3 H+ + 2 NADH + udp-d-glucuronate  (cytosol)
   Genes: LOC100767827

9. UDPglucose pyrophosphohydrolase, EC 3.6.1.45, 3.6.1.8, 3.6.1.9
   h2o + udpglucose -> 2 H+ + d-glucose 1-phosphate + ump c9h11n2o9p  (cytosol)
   Genes: Enpp1 or Enpp3 or Enpp2 or Nudt14

Subsystem: STARCH AND SUCROSE METABOLISM